One subsystem of Path2Models BMID000000142022, a genome-scale metabolic model of Methylacidiphilum infernorum (isolate V4): 21 reactions and 44 genes.
The model assigns no subsystems; reactions are grouped by the KEGG pathway of their KEGG reaction, so a group may be only a fragment of its pathway. Arrows are two-way because the pipeline did not curate directions.

reaction | equation | compartment | EC | gene rule | PMID
isocitrate hydro-lyase (cis-aconitate-forming) | H2O + cis-aconitate(3-) <=> isocitrate(3-) | intracellular | 4.2.1.3 | Minf_1027 | -
isocitrate glyoxylate-lyase (succinate-forming) | isocitrate(3-) <=> succinate(2-) + glyoxylate | intracellular | 4.1.3.1 | Minf_0891 | -
L-Serine:glyoxylate aminotransferase | L-serine + glyoxylate <=> glycine + 3-hydroxypyruvate | intracellular | 2.6.1.45 | Minf_1332 | -
Glycine:2-oxoglutarate aminotransferase | 2-oxoglutarate + glycine <=> glyoxylate + L-glutamate | intracellular | 2.6.1.4, 2.6.1.44 | Minf_1332 | -
L-Glutamate:ammonia ligase (ADP-forming) | H(+) + L-glutamine zwitterion + ADP + phosphate <=> NH4(+) + ATP + L-glutamate | intracellular | 6.3.1.2 | Minf_1203 or MetaCyc_GJEI_1228_MONOMER | -
glycine synthase | glycine + (6S)-5,6,7,8-tetrahydrofolate + NAD(+) <=> NADH(2-) + CO(2) + NH4(+) + (6R)-5,10-methylenetetrahydrofolate | intracellular | 1.4.4.2, 1.8.1.4, 2.1.2.10 | Minf_2168 or Minf_2167 or MetaCyc_GJEI_72_MONOMER | -
Formate:NAD+ oxidoreductase | formate + NAD(+) <=> NADH(2-) + CO(2) | intracellular | 1.2.1.2 | Minf_1228 or Minf_1229 or Minf_1230 or Minf_1231 or Minf_1323 or MetaCyc_GJEI_521_MONOMER or MetaCyc_GJEI_1007_MONOMER or MetaCyc_GJEI_1254_MONOMER or MetaCyc_GJEI_1255_MONOMER or MetaCyc_GJEI_1256_MONOMER or MetaCyc_GJEI_1349_MONOMER | -
Formate:ferricytochrome-b1 oxidoreductase | H(+) + CO(2) + ferrocytochrome b1 <=> formate + ferricytochrome b1 | intracellular | 1.2.2.1 | MetaCyc_GJEI_1007_MONOMER or MetaCyc_GJEI_1349_MONOMER | -
10-Formyltetrahydrofolate amidohydrolase | H2O + 10-formyltetrahydrofolate(2-) <=> H(+) + formate + (6S)-5,6,7,8-tetrahydrofolate | intracellular | 3.5.1.10 | - | -
5,10-Methylenetetrahydrofolate:glycine hydroxymethyltransferase | (6R)-5,10-methylenetetrahydrofolate + H2O + glycine <=> L-serine + (6S)-5,6,7,8-tetrahydrofolate | intracellular | 2.1.2.1 | Minf_2167 or MetaCyc_GJEI_1703_MONOMER | -
(S)-malate:NAD+ oxidoreductase | H(+) + NADH(2-) + oxaloacetate <=> NAD(+) + (S)-malate | intracellular | 1.1.1.299, 1.1.1.37, 1.1.1.38 | Minf_1373 | -
acetyl-CoA:glyoxylate C-acetyltransferase (thioester-hydrolysing, carboxymethyl-forming) | H2O + acetyl-CoA(4-) + glyoxylate <=> H(+) + CoA + (S)-malate | intracellular | 2.3.3.9, 4.1.3.2 | Minf_0892 or MetaCyc_GJEI_907_MONOMER | -
Glycolate:NAD+ oxidoreductase | H(+) + NADH(2-) + glyoxylate <=> glycolate + NAD(+) | intracellular | 1.1.1.26, 1.1.1.29, 1.1.1.79 | Minf_0895 or Minf_0896 or Minf_0897 or Minf_1596 or Minf_1598 or Minf_1825 | -
Glycolate:oxygen 2-oxidoreductase | hydrogen peroxide + glyoxylate <=> glycolate + dioxygen | intracellular | 1.1.3.-, 1.1.3.15 | Minf_0895 or Minf_0896 or Minf_0897 or Minf_1596 or Minf_1598 or Minf_1825 | -
2-Phosphoglycolate phosphohydrolase | H2O + 2-phosphonatoglycolate(3-) <=> glycolate + phosphate | intracellular | 3.1.3.18 | Minf_1624 or MetaCyc_GJEI_1658_MONOMER | -
glycolate:NADP+ oxidoreductase | H(+) + NADPH + glyoxylate <=> glycolate + NADP(+) | intracellular | 1.1.1.26, 1.1.1.79 | Minf_0895 or Minf_0896 or Minf_0897 or Minf_1596 or Minf_1598 or Minf_1825 | -
glycolate:acceptor 2-oxidoreductase | AH2 + glyoxylate <=> glycolate + an oxidized electron acceptor | intracellular | 1.1.99.14 | Minf_0895 or Minf_0896 or Minf_0897 or Minf_1596 or Minf_1598 or Minf_1825 or MetaCyc_GJEI_910_MONOMER or MetaCyc_GJEI_912_MONOMER or MetaCyc_GJEI_1629_MONOMER or MetaCyc_GJEI_1631_MONOMER | -
D-Ribulose 1,5-bisphosphate oxygenase | 2 H(+) + 3-phospho-D-glycerate + 2-phosphonatoglycolate(3-) <=> D-ribulose 1,5-bisphosphate(4-) + dioxygen | intracellular | 4.1.1.-, 4.1.1.39 | Minf_1263 or Minf_1264 or Minf_1062 or Minf_1760 or MetaCyc_GJEI_1288_MONOMER or MetaCyc_GJEI_1289_MONOMER | -
hydrogen-peroxide:hydrogen-peroxide oxidoreductase | 2 H2O + dioxygen <=> 2 hydrogen peroxide | intracellular | 1.11.1.21, 1.11.1.6 | MetaCyc_GJEI_2319_MONOMER | -
citrate hydro-lyase (cis-aconitate-forming) | H2O + cis-aconitate(3-) <=> citrate | intracellular | 4.2.1.3, 4.2.1.4 | Minf_1027 or MetaCyc_GJEI_1050_MONOMER | -
acetyl-CoA:oxaloacetate C-acetyltransferase (thioester-hydrolysing) | H2O + acetyl-CoA(4-) + oxaloacetate <=> H(+) + CoA + citrate | intracellular | 2.3.3.1, 2.3.3.3, 4.1.3.7 | MetaCyc_GJEI_340_MONOMER | -

Subsystem: Glyoxylate and dicarboxylate metabolism